Biosynthesis of type II polyketide products in Clostridium phytofermentans (strain ATCC 700394 / DSM 18823 / ISDg)
Subsystem of Path2Models BMID000000141295, a genome-scale metabolic model of Clostridium phytofermentans (strain ATCC 700394 / DSM 18823 / ISDg). It holds 1 reaction and 3 genes.
The model assigns no subsystems; reactions are grouped by the KEGG pathway of their KEGG reaction, so a group may be only a fragment of its pathway. Arrows are two-way because the pipeline did not curate directions.

1. FMNH2:NAD+ oxidoreductase, EC 1.5.1.-, 1.5.1.29, 1.5.1.39, 1.5.1.41, 1.5.1.42
   2 H(+) + NADH(2-) + flavin mononucleotide <=> FMNH2 + NAD(+)  (intracellular)
   Genes: MetaCyc_GHCL_1556_MONOMER or MetaCyc_GHCL_1701_MONOMER or MetaCyc_GHCL_1784_MONOMER